Phenylalanine, tyrosine and tryptophan biosynthesis in an organism or community that the file does not name
Subsystem of Community_model_SEED_model (cshenry/fba_tools), a genome-scale metabolic model of an organism or community that the file does not name. It holds 39 reactions and 45 genes.
The model file names no subsystems; reactions are grouped by the subsystem or pathway that their identifiers have in BiGG, VMH, KEGG or MetaCyc, so a group may be only a fragment of its pathway.

1. ATP shikimate 3 phosphotransferase c1 (rxn01739_c1), EC 2.7.1.71
   ATP + Shikimate <=> ADP + H+ + 3-phosphoshikimate  (cytosol_1)
   Genes: CCESR16_IDBA.bin.002.genome.CDS.1887

2. Phosphoenolpyruvate 3 phosphoshikimate 5 O 1 carboxyvinyl transferase c1 (rxn02476_c1), EC 2.5.1.19
   Phosphoenolpyruvate + 3-phosphoshikimate <=> Phosphate + 5-O--1-Carboxyvinyl-3-phosphoshikimate  (cytosol_1)
   Genes: CCESR16_IDBA.bin.002.genome.CDS.4181

3. 5 O 1 Carboxyvinyl 3 phosphoshikimate phosphate lyase chorismate forming c1 (rxn01255_c1), EC 4.2.3.5
   5-O--1-Carboxyvinyl-3-phosphoshikimate => Phosphate + Chorismate  (cytosol_1)
   Genes: CCESR16_IDBA.bin.002.genome.CDS.2944

4. Chorismate pyruvate lyase amino accepting c1 (rxn00727_c1), EC 4.1.3.27
   L-Glutamine + Chorismate => Pyruvate + L-Glutamate + H+ + Anthranilate  (cytosol_1)
   Genes: CCESR16_IDBA.bin.002.genome.CDS.287 and CCESR16_IDBA.bin.002.genome.CDS.285

5. N 5 Phospho D ribosylanthranilate pyrophosphate phosphoribosyl transferase c1 (rxn00791_c1), EC 2.4.2.18
   Anthranilate + PRPP => PPi + H+ + N-5-phosphoribosyl-anthranilate  (cytosol_1)
   Genes: CCESR16_IDBA.bin.002.genome.CDS.288

6. N 5 Phospho beta D ribosylanthranilate ketol isomerase c1 (rxn02508_c1), EC 5.3.1.24
   N-5-phosphoribosyl-anthranilate <=> 1-(2-carboxyphenylamino)-1-deoxyribulose 5-phosphate  (cytosol_1)
   Genes: CCESR16_IDBA.bin.002.genome.CDS.290

7. 1 2 Carboxyphenylamino 1 deoxy D ribulose 5 phosphate carboxy lyasecyclizing c1 (rxn02507_c1), EC 4.1.1.48
   H+ + 1-(2-carboxyphenylamino)-1-deoxyribulose 5-phosphate => H2O + CO2 + Indoleglycerol phosphate  (cytosol_1)
   Genes: CCESR16_IDBA.bin.002.genome.CDS.289

8. 1S 2R 1 C indol 3 ylglycerol 3 phosphate D glyceraldehyde 3 phosphate lyase c1 (rxn01682_c1), EC 4.1.2.8, 4.2.1.20
   Indoleglycerol phosphate <=> Glyceraldehyde3-phosphate + indol  (cytosol_1)
   Genes: (CCESR16_IDBA.bin.002.genome.CDS.293 and CCESR16_IDBA.bin.002.genome.CDS.291) or CCESR16_IDBA.bin.002.genome.CDS.1382

9. L serine hydro lyase adding indole L tryptophan forming c1 (rxn00474_c1), EC 4.2.1.122, 4.2.1.20
   L-Serine + indol => H2O + L-Tryptophan  (cytosol_1)
   Genes: (CCESR16_IDBA.bin.002.genome.CDS.291 and CCESR16_IDBA.bin.002.genome.CDS.293) or CCESR16_IDBA.bin.002.genome.CDS.1382

10. chorismate pyruvate lyase amino accepting anthranilate forming c1 (rxn00726_c1), EC 4.1.3.27
   NH3 + Chorismate => H2O + Pyruvate + H+ + Anthranilate  (cytosol_1)
   Genes: CCESR16_IDBA.bin.002.genome.CDS.285 and CCESR16_IDBA.bin.002.genome.CDS.287

11. Chorismate pyruvatemutase c1 (rxn01256_c1), EC 5.4.99.5
   Chorismate => Prephenate  (cytosol_1)
   Genes: unknown gene

12. Prephenate NAD plus oxidoreductasedecarboxylating c1 (rxn01268_c1), EC 1.3.1.12
   NAD + Prephenate => NADH + CO2 + p-hydroxyphenylpyruvate  (cytosol_1)
   Genes: CCESR16_IDBA.bin.002.genome.CDS.4173

13. Prephenate NADP plus oxidoreductasedecarboxylating c1 (rxn01269_c1), EC 1.3.1.13
   NADP + Prephenate => NADPH + CO2 + p-hydroxyphenylpyruvate  (cytosol_1)
   Genes: CCESR16_IDBA.bin.002.genome.CDS.4173

14. prephenate hydro lyase decarboxylating phenylpyruvate forming c1 (rxn01000_c1), EC 4.2.1.51, 4.2.1.91
   H+ + Prephenate => H2O + CO2 + Phenylpyruvate  (cytosol_1)
   Genes: CCESR16_IDBA.bin.002.genome.CDS.4171

15. L arogenate 2 oxoglutarate aminotransferase c1 (rxn01270_c1), EC 2.6.1.57, 2.6.1.78
   Oxaloacetate + Pretyrosine <=> L-Aspartate + Prephenate  (cytosol_1)
   Genes: CCESR16_IDBA.bin.002.genome.CDS.4172

16. Shikimate NADP plus 3 oxidoreductase c1 (rxn01740_c1), EC 1.1.1.25, 1.1.1.282
   NADP + Shikimate <=> NADPH + H+ + 3-Dehydroshikimate  (cytosol_1)
   Genes: CCESR16_IDBA.bin.002.genome.CDS.677

17. Phosphoenolpyruvate D erythrose 4 phosphate C 1 carboxyvinyltransferase phosphate hydrolysing 2 carboxy 2 oxoethyl forming c1 (rxn01332_c1), EC 2.5.1.54, 4.1.2.15
   H2O + Phosphoenolpyruvate + D-Erythrose4-phosphate => Phosphate + DAHP  (cytosol_1)
   Genes: unknown genes and CCESR16_IDBA.bin.002.genome.CDS.4174

18. 2 Dehydro 3 deoxy D arabino heptonate 7 phosphate phosphate lyase cyclyzing c1 (rxn02212_c1), EC 4.2.3.4
   DAHP => Phosphate + 5-Dehydroquinate  (cytosol_1)
   Genes: CCESR16_IDBA.bin.002.genome.CDS.2931

19. 3 Dehydroquinate hydro lyase c1 (rxn02213_c1), EC 4.2.1.10
   5-Dehydroquinate => H2O + 3-Dehydroshikimate  (cytosol_1)
   Genes: CCESR16_IDBA.bin.002.genome.CDS.1816

20. ATP shikimate 3 phosphotransferase c2 (rxn01739_c2), EC 2.7.1.71
   ATP + Shikimate <=> ADP + H+ + 3-phosphoshikimate  (cytosol_2)
   Genes: CCESR16_IDBA.bin.001.genome.CDS.4808

21. Phosphoenolpyruvate 3 phosphoshikimate 5 O 1 carboxyvinyl transferase c2 (rxn02476_c2), EC 2.5.1.19
   Phosphoenolpyruvate + 3-phosphoshikimate <=> Phosphate + 5-O--1-Carboxyvinyl-3-phosphoshikimate  (cytosol_2)
   Genes: CCESR16_IDBA.bin.001.genome.CDS.5873

22. 5 O 1 Carboxyvinyl 3 phosphoshikimate phosphate lyase chorismate forming c2 (rxn01255_c2), EC 4.2.3.5
   5-O--1-Carboxyvinyl-3-phosphoshikimate => Phosphate + Chorismate  (cytosol_2)
   Genes: CCESR16_IDBA.bin.001.genome.CDS.2476

23. Chorismate pyruvate lyase amino accepting c2 (rxn00727_c2), EC 4.1.3.27
   L-Glutamine + Chorismate => Pyruvate + L-Glutamate + H+ + Anthranilate  (cytosol_2)
   Genes: (CCESR16_IDBA.bin.001.genome.CDS.2377 and CCESR16_IDBA.bin.001.genome.CDS.2375) or CCESR16_IDBA.bin.001.genome.CDS.877

24. N 5 Phospho D ribosylanthranilate pyrophosphate phosphoribosyl transferase c2 (rxn00791_c2), EC 2.4.2.18
   Anthranilate + PRPP => PPi + H+ + N-5-phosphoribosyl-anthranilate  (cytosol_2)
   Genes: CCESR16_IDBA.bin.001.genome.CDS.2380

25. N 5 Phospho beta D ribosylanthranilate ketol isomerase c2 (rxn02508_c2), EC 5.3.1.24
   N-5-phosphoribosyl-anthranilate <=> 1-(2-carboxyphenylamino)-1-deoxyribulose 5-phosphate  (cytosol_2)
   Genes: CCESR16_IDBA.bin.001.genome.CDS.3621

26. 1 2 Carboxyphenylamino 1 deoxy D ribulose 5 phosphate carboxy lyasecyclizing c2 (rxn02507_c2), EC 4.1.1.48
   H+ + 1-(2-carboxyphenylamino)-1-deoxyribulose 5-phosphate => H2O + CO2 + Indoleglycerol phosphate  (cytosol_2)
   Genes: CCESR16_IDBA.bin.001.genome.CDS.2381

27. 1S 2R 1 C indol 3 ylglycerol 3 phosphate D glyceraldehyde 3 phosphate lyase c2 (rxn01682_c2), EC 4.1.2.8, 4.2.1.20
   Indoleglycerol phosphate <=> Glyceraldehyde3-phosphate + indol  (cytosol_2)
   Genes: (CCESR16_IDBA.bin.001.genome.CDS.3619 and CCESR16_IDBA.bin.001.genome.CDS.3620) or CCESR16_IDBA.bin.001.genome.CDS.3192

28. L serine hydro lyase adding indole L tryptophan forming c2 (rxn00474_c2), EC 4.2.1.122, 4.2.1.20
   L-Serine + indol => H2O + L-Tryptophan  (cytosol_2)
   Genes: (CCESR16_IDBA.bin.001.genome.CDS.3620 and CCESR16_IDBA.bin.001.genome.CDS.3619) or CCESR16_IDBA.bin.001.genome.CDS.3192

29. Chorismate pyruvatemutase c2 (rxn01256_c2), EC 5.4.99.5
   Chorismate => Prephenate  (cytosol_2)
   Genes: CCESR16_IDBA.bin.001.genome.CDS.4461

30. Prephenate NAD plus oxidoreductasedecarboxylating c2 (rxn01268_c2), EC 1.3.1.12
   NAD + Prephenate => NADH + CO2 + p-hydroxyphenylpyruvate  (cytosol_2)
   Genes: CCESR16_IDBA.bin.001.genome.CDS.5872

31. Prephenate NADP plus oxidoreductasedecarboxylating c2 (rxn01269_c2), EC 1.3.1.13
   NADP + Prephenate => NADPH + CO2 + p-hydroxyphenylpyruvate  (cytosol_2)
   Genes: CCESR16_IDBA.bin.001.genome.CDS.5872

32. prephenate hydro lyase decarboxylating phenylpyruvate forming c2 (rxn01000_c2), EC 4.2.1.51, 4.2.1.91
   H+ + Prephenate => H2O + CO2 + Phenylpyruvate  (cytosol_2)
   Genes: (CCESR16_IDBA.bin.001.genome.CDS.5871 or CCESR16_IDBA.bin.001.genome.CDS.2421) or CCESR16_IDBA.bin.001.genome.CDS.3161 or CCESR16_IDBA.bin.001.genome.CDS.2173

33. L arogenate 2 oxoglutarate aminotransferase c2 (rxn01270_c2), EC 2.6.1.57, 2.6.1.78
   Oxaloacetate + Pretyrosine <=> L-Aspartate + Prephenate  (cytosol_2)
   Genes: CCESR16_IDBA.bin.001.genome.CDS.3325

34. chorismate pyruvate lyase amino accepting anthranilate forming c2 (rxn00726_c2), EC 4.1.3.27
   NH3 + Chorismate => H2O + Pyruvate + H+ + Anthranilate  (cytosol_2)
   Genes: (CCESR16_IDBA.bin.001.genome.CDS.2375 and CCESR16_IDBA.bin.001.genome.CDS.2377) or CCESR16_IDBA.bin.001.genome.CDS.877

35. Shikimate NADP plus 3 oxidoreductase c2 (rxn01740_c2), EC 1.1.1.25, 1.1.1.282
   NADP + Shikimate <=> NADPH + H+ + 3-Dehydroshikimate  (cytosol_2)
   Genes: CCESR16_IDBA.bin.001.genome.CDS.2456 or CCESR16_IDBA.bin.001.genome.CDS.624 or CCESR16_IDBA.bin.001.genome.CDS.2457

36. L arogenate hydro lyase decarboxylating L phenylalanine forming c2 (rxn00490_c2), EC 4.2.1.51, 4.2.1.91
   H+ + Pretyrosine => H2O + CO2 + L-Phenylalanine  (cytosol_2)
   Genes: CCESR16_IDBA.bin.001.genome.CDS.2173

37. Phosphoenolpyruvate D erythrose 4 phosphate C 1 carboxyvinyltransferase phosphate hydrolysing 2 carboxy 2 oxoethyl forming c2 (rxn01332_c2), EC 2.5.1.54, 4.1.2.15
   H2O + Phosphoenolpyruvate + D-Erythrose4-phosphate => Phosphate + DAHP  (cytosol_2)
   Genes: (CCESR16_IDBA.bin.001.genome.CDS.185 or CCESR16_IDBA.bin.001.genome.CDS.615) and unknown genes

38. 2 Dehydro 3 deoxy D arabino heptonate 7 phosphate phosphate lyase cyclyzing c2 (rxn02212_c2), EC 4.2.3.4
   DAHP => Phosphate + 5-Dehydroquinate  (cytosol_2)
   Genes: CCESR16_IDBA.bin.001.genome.CDS.4809

39. 3 Dehydroquinate hydro lyase c2 (rxn02213_c2), EC 4.2.1.10
   5-Dehydroquinate => H2O + 3-Dehydroshikimate  (cytosol_2)
   Genes: CCESR16_IDBA.bin.001.genome.CDS.5786 or CCESR16_IDBA.bin.001.genome.CDS.2271